chitin degradation III (Serratia) in an organism or community that the file does not name
Subsystem of 378_genome (pavan-kumar-s/community_modelling), a genome-scale metabolic model of an organism or community that the file does not name. It holds 8 reactions and 4 genes.

1. chitobiose N-acetylglucosaminohydrolase (rxn00016_c0), EC 3.2.1.52, 3.2.1.29, 3.2.1.30
   H2O + Chitobiose => 2 N-Acetyl-D-glucosamine  (cytosol)
   Genes: NODE_1_1069258_1070865 or NODE_1_401210_402466 or NODE_1_1811245_1812903 or NODE_2_149423_150721

2. beta-D-Galactosyl-1,4-beta-D-glucosylceramide N-acetylhexosaminohydrolase (rxn02495_c0), EC 3.2.1.52, 3.2.1.29, 3.2.1.30
   H2O + GA2 => LacCer + N-Acetyl-D-chondrosamine  (cytosol)
   Genes: NODE_1_1069258_1070865 or NODE_1_401210_402466 or NODE_1_1811245_1812903 or NODE_2_149423_150721

3. Trihexosylceramide N-acetylhexosaminohydrolase (rxn02922_c0), EC 3.2.1.52, 3.2.1.29, 3.2.1.30
   H2O + Globoside => N-Acetyl-D-chondrosamine + Trihexosylceramide  (cytosol)
   Genes: NODE_1_1069258_1070865 or NODE_1_401210_402466 or NODE_1_1811245_1812903 or NODE_2_149423_150721

4. N-Acetyl-D-galactosaminyl-(N-acetylneuraminyl)-D-galactosyl-D- glucosylceramide N-acetylhexosaminohydrolase (rxn06737_c0), EC 3.2.1.52, 3.2.1.29, 3.2.1.30
   H2O + GM2 => N-Acetyl-D-chondrosamine + GM3  (cytosol)
   Genes: NODE_1_1069258_1070865 or NODE_1_401210_402466 or NODE_1_1811245_1812903 or NODE_2_149423_150721

5. chitobiose N-acetylglucosaminohydrolase (rxn15005_c0), EC 3.2.1.52, 3.2.1.29, 3.2.1.30
   H2O + Chitobiose => 2 N-Acetyl-beta-D-glucosamine  (cytosol)
   Genes: NODE_1_1069258_1070865 or NODE_1_401210_402466 or NODE_1_1811245_1812903 or NODE_2_149423_150721

6. beta-D-Galactosyl-1,4-beta-D-glucosylceramide N-acetylhexosaminohydrolase (rxn15406_c0), EC 3.2.1.52, 3.2.1.29, 3.2.1.30
   H2O + GA2 => LacCer + N-Acetyl-beta-D-galactosamine  (cytosol)
   Genes: NODE_1_1069258_1070865 or NODE_1_401210_402466 or NODE_1_1811245_1812903 or NODE_2_149423_150721

7. Trihexosylceramide N-acetylhexosaminohydrolase (rxn15451_c0), EC 3.2.1.52, 3.2.1.29, 3.2.1.30
   H2O + Globoside => Trihexosylceramide + N-Acetyl-beta-D-galactosamine  (cytosol)
   Genes: NODE_1_1069258_1070865 or NODE_1_401210_402466 or NODE_1_1811245_1812903 or NODE_2_149423_150721

8. N-Acetyl-D-galactosaminyl-(N-acetylneuraminyl)-D-galactosyl-D- glucosylceramide N-acetylhexosaminohydrolase (rxn15478_c0), EC 3.2.1.52, 3.2.1.29, 3.2.1.30
   H2O + GM2 => GM3 + N-Acetyl-beta-D-galactosamine  (cytosol)
   Genes: NODE_1_1069258_1070865 or NODE_1_401210_402466 or NODE_1_1811245_1812903 or NODE_2_149423_150721